Path2Models BMID000000141851: Sphingolipid metabolism
Organism: Opitutus terrae (strain DSM 11246 / PB90-1)
5 reactions and 8 genes.
The model assigns no subsystems; reactions are grouped by the KEGG pathway of their KEGG reaction, so a group may be only a fragment of its pathway. Arrows are two-way because the pipeline did not curate directions.

1. Digalactosylceramide galactohydrolase, EC 3.2.1.22
   H2O + lactosyl-N-acylsphingosine ⇌ D-galactosyl-N-acylsphingosine + D-galactopyranose  (intracellular)
   Genes: Oter_2301 or Oter_3220

2. R06099, EC 3.2.1.23
   H2O + lactosyl-N-acylsphingosine ⇌ beta-D-glucosyl-(1<->1)-ceramide + D-galactopyranose  (intracellular)
   Genes: Oter_0992 or Oter_1355 or Oter_3378 or Oter_3614

3. D-Glucosyl-N-acylsphingosine glucohydrolase, EC 3.2.1.45, 3.2.1.62
   H2O + beta-D-glucosyl-(1<->1)-ceramide ⇌ N-acylsphingosine + D-glucopyranose  (intracellular)
   Genes: Oter_1268 or Oter_1287

4. UDP-glucose:N-acylsphingosine D-glucosyltransferase, EC 2.4.1.80
   H(+) + UDP + beta-D-glucosyl-(1<->1)-ceramide ⇌ N-acylsphingosine + UDP-D-glucose(2-)  (intracellular)
   Genes: Oter_1268 or Oter_1287

5. UDP-galactose:beta-D-glucosyl-(1<->1)-ceramide beta-1,4-galactosyltransferase, EC 2.4.1.274, 2.4.1.275
   H(+) + UDP + lactosyl-N-acylsphingosine ⇌ beta-D-glucosyl-(1<->1)-ceramide + UDP-alpha-D-galactose  (intracellular)
   Genes: Oter_0992 or Oter_1355 or Oter_3378 or Oter_3614

Genes: Oter_2301, Oter_3220, Oter_0992, Oter_1355, Oter_3378, Oter_3614, Oter_1268, Oter_1287